beta-Alanine metabolism in an organism or community that the file does not name
Subsystem of Anaerotruncus_SEED_model (itsamit/BovineGut), a genome-scale metabolic model of an organism or community that the file does not name. It holds 6 reactions and 9 genes.
The model file names no subsystems; reactions are grouped by the subsystem or pathway that their identifiers have in BiGG, VMH, KEGG or MetaCyc, so a group may be only a fragment of its pathway.

- H2O + N-Acetyl-beta-alanine <-> Acetate + beta-Alanine in the cytosol_0. N-Acetyl-beta-alanine amidohydrolase (EC 3.5.1.21), encoded by fig|6666666.1104744.peg.2795.
- 2-Oxoglutarate + beta-Alanine <-> L-Glutamate + 3-Oxopropanoate in the cytosol_0. beta alanine 2 oxoglutarate aminotransferase (EC 2.6.1.19, 2.6.1.55), encoded by fig|6666666.1104744.peg.462 or fig|6666666.1104744.peg.461.
- ATP + beta-Alanine + Pantoate -> PPi + AMP + 2 H+ + PAN in the cytosol_0. Pantoate beta alanine ligase AMP forming (EC 6.3.2.1), encoded by fig|6666666.1104744.peg.2736.
- 3-Hydroxypropanoyl-CoA <-> H2O + Acrylyl-CoA in the cytosol_0. 3-Hydroxypropionyl-CoA hydro-lyase (EC 4.2.1.116, 4.2.1.17), encoded by fig|6666666.1104744.peg.2088.
- beta-Alanyl-CoA <-> NH3 + Acrylyl-CoA in the cytosol_0. beta alanyl CoA ammonia lyase acryloyl CoA forming (EC 4.3.1.6), encoded by fig|6666666.1104744.peg.2238.
- L-Aspartate + H+ -> CO2 + beta-Alanine in the cytosol_0. L aspartate 1 carboxy lyase beta alanine forming (EC 4.1.1.11, 4.1.1.15), encoded by fig|6666666.1104744.peg.2737 or fig|6666666.1104744.peg.2994 or fig|6666666.1104744.peg.1341.